Cardiolipin Biosynthesis CL(11:0/a-17:0/20:0/23:0) (SMP0186449)

Organism: Homo sapiens
Category: Metabolite Pathway / Metabolic

Summary:
Cardiolipin (CL) is an important component of the inner mitochondrial membrane where it constitutes about 20% of the total lipid composition. It is essential for the optimal function of numerous enzymes that are involved in mitochondrial energy metabolism (Wikipedia). Cardiolipin biosynthesis occurs mainly in the mitochondria, but there also exists an alternative synthesis route for CDP-diacylglycerol that takes place in the endoplasmic reticulum. This second route may supplement this pathway. All membrane-localized enzymes are coloured dark green in the image. First, dihydroxyacetone phosphate (or glycerone phosphate) from glycolysis is used by the cytosolic enzyme glycerol-3-phosphate dehydrogenase [NAD(+)] to synthesize sn-glycerol 3-phosphate. Second, the mitochondrial outer membrane enzyme glycerol-3-phosphate acyltransferase esterifies an acyl-group to the sn-1 position of sn-glycerol 3-phosphate to form 1-acyl-sn-glycerol 3-phosphate (lysophosphatidic acid or LPA). Third, the enzyme 1-acyl-sn-glycerol-3-phosphate acyltransferase converts LPA into phosphatidic acid (PA or 1,2-diacyl-sn-glycerol 3-phosphate) by esterifying an acyl-group to the sn-2 position of the glycerol backbone. PA is then transferred to the inner mitochondrial membrane to continue cardiolipin synthesis. Fourth, magnesium-dependent phosphatidate cytidylyltransferase catalyzes the conversion of PA into CDP-diacylglycerol. Fifth, CDP-diacylglycerol--glycerol-3-phosphate 3-phosphatidyltransferase synthesizes phosphatidylglycerophosphate (PGP). Sixth, phosphatidylglycerophosphatase and protein-tyrosine phosphatase dephosphorylates PGP to form phosphatidylglycerol (PG). Last, cardiolipin synthase catalyzes the synthesis of cardiolipin by transferring a phosphatidyl group from a second CDP-diacylglycerol to PG. It requires a divalent metal cation cofactor.

References:
PMID 16678169, PMID 21173190, PMID 22409430, PMID 16460752, PMID 24549054, PMID 7772607, PMID 14702039, PMID 17974005